Cardiolipin Biosynthesis CL(a-13:0/i-14:0/a-17:0/i-14:0)[rac] (SMP0388974)

Organism: Homo sapiens
Category: Metabolite Pathway / Metabolic

Reactions among these elements:
1. Dihydroxyacetone phosphate + NADH => Glycerol 3-phosphate + NAD; catalysed by Glycerol-3-phosphate dehydrogenase [NAD(+)], cytoplasmic (GPD1)
2. Anteisotridecanoyl-CoA + Glycerol 3-phosphate => Coenzyme A + LysoPA(a-13:0/0:0); catalysed by Glycerol-3-phosphate acyltransferase (GPAM)
3. LysoPA(a-13:0/0:0) + Isotetradecanoyl-CoA => PA(a-13:0/i-14:0) + Coenzyme A; catalysed by 1-Acyl-sn-glycerol-3-phosphate acyltransferase epsilon (AGPAT5)
4. Cytidine triphosphate + PA(a-13:0/i-14:0) => Pyrophosphate + CDP-DG(a-13:0/i-14:0); catalysed by Phosphatidate cytidylyltransferase 2 (CDS2)
5. CDP-DG(a-13:0/i-14:0) + Glycerol 3-phosphate => PGP(a-13:0/i-14:0) + Cytidine monophosphate; catalysed by CDP-diacylglycerol--glycerol-3-phosphate 3-phosphatidyltransferase, mitochondrial (PGS1)

Proteins:
Glycerol-3-phosphate dehydrogenase [NAD(+)], cytoplasmic (GPD1, P21695); 1-Acyl-sn-glycerol-3-phosphate acyltransferase epsilon (AGPAT5, Q9NUQ2); Phosphatidate cytidylyltransferase 2 (CDS2, O95674); CDP-diacylglycerol--glycerol-3-phosphate 3-phosphatidyltransferase, mitochondrial (PGS1, Q32NB8); Phosphatidylglycerophosphatase and protein-tyrosine phosphatase 1 (PTPMT1, Q8WUK0); Cardiolipin synthase (CRLS1, Q9UJA2); Glycerol-3-phosphate acyltransferase

Genes in the diagram:
GPAM

Metabolites:
Anteisotridecanoyl-CoA; CDP-DG(a-13:0/i-14:0); CDP-DG(a-17:0/i-14:0); Coenzyme A; Cytidine monophosphate; Cytidine triphosphate; Dihydroxyacetone phosphate; Glycerol 3-phosphate; Hydrogen Ion; Isotetradecanoyl-CoA; LysoPA(a-13:0/0:0); NAD; NADH; PA(a-13:0/i-14:0); PG(16:0/16:0); PGP(a-13:0/i-14:0); Phosphate; Pyrophosphate; Water

Summary:
Cardiolipin (CL) is an important component of the inner mitochondrial membrane where it constitutes about 20% of the total lipid composition. It is essential for the optimal function of numerous enzymes that are involved in mitochondrial energy metabolism (Wikipedia). Cardiolipin biosynthesis occurs mainly in the mitochondria, but there also exists an alternative synthesis route for CDP-diacylglycerol that takes place in the endoplasmic reticulum. This second route may supplement this pathway. All membrane-localized enzymes are coloured dark green in the image. First, dihydroxyacetone phosphate (or glycerone phosphate) from glycolysis is used by the cytosolic enzyme glycerol-3-phosphate dehydrogenase [NAD(+)] to synthesize sn-glycerol 3-phosphate. Second, the mitochondrial outer membrane enzyme glycerol-3-phosphate acyltransferase esterifies an acyl-group to the sn-1 position of sn-glycerol 3-phosphate to form 1-acyl-sn-glycerol 3-phosphate (lysophosphatidic acid or LPA). Third, the enzyme 1-acyl-sn-glycerol-3-phosphate acyltransferase converts LPA into phosphatidic acid (PA or 1,2-diacyl-sn-glycerol 3-phosphate) by esterifying an acyl-group to the sn-2 position of the glycerol backbone. PA is then transferred to the inner mitochondrial membrane to continue cardiolipin synthesis. Fourth, magnesium-dependent phosphatidate cytidylyltransferase catalyzes the conversion of PA into CDP-diacylglycerol. Fifth, CDP-diacylglycerol--glycerol-3-phosphate 3-phosphatidyltransferase synthesizes phosphatidylglycerophosphate (PGP). Sixth, phosphatidylglycerophosphatase and protein-tyrosine phosphatase dephosphorylates PGP to form phosphatidylglycerol (PG). Last, cardiolipin synthase catalyzes the synthesis of cardiolipin by transferring a phosphatidyl group from a second CDP-diacylglycerol to PG. It requires a divalent metal cation cofactor.

References:
PMID 16678169, PMID 21173190, PMID 22409430, PMID 18238778, PMID 24549054, PMID 7772607, PMID 14702039, PMID 17974005